Path2Models BMID000000142448: Propanoate metabolism
Organism: Mycobacterium tuberculosis (strain ATCC 35801 / TMC 107 / Erdman)
17 reactions and 47 genes.
The model assigns no subsystems; reactions are grouped by the KEGG pathway of their KEGG reaction, so a group may be only a fragment of its pathway. Arrows are two-way because the pipeline did not curate directions.

reaction | equation | compartment | EC | gene rule | PMID
Acetyl-CoA:acetyl-CoA C-acetyltransferase | CoA + acetoacetyl-CoA(4-) <=> 2 acetyl-CoA(4-) | intracellular | 2.3.1.16, 2.3.1.9 | ERDMAN_0272 or ERDMAN_0951 or ERDMAN_1011 or ERDMAN_1199 or ERDMAN_1272 or ERDMAN_1483 or ERDMAN_2059 or ERDMAN_3863 or ERDMAN_3891 or ERDMAN_3901 | -
3-Oxopropanoate:NAD+ oxidoreductase (decarboxylating, CoA-acetylating) | CoA + 3-oxopropanoate + NAD(+) <=> NADH(2-) + CO(2) + acetyl-CoA(4-) | intracellular | 1.2.1.-, 1.2.1.18, 1.2.1.27 | ERDMAN_0833 | -
3-Oxopropanoate:NADP+ oxidoreductase (decarboxylating, CoA-acetylating) | CO(2) + acetyl-CoA(4-) + NADPH <=> CoA + 3-oxopropanoate + NADP(+) | intracellular | 1.2.1.-, 1.2.1.18 | ERDMAN_0833 | -
3-oxopropanoate:NADP+ oxidoreductase (CoA-malonylating) | H(+) + malonyl-CoA(5-) + NADPH <=> CoA + 3-oxopropanoate + NADP(+) | intracellular | 1.2.1.-, 1.2.1.18, 1.2.1.75 | ERDMAN_0833 | -
Acetyl-CoA:carbon-dioxide ligase (ADP-forming) | H(+) + malonyl-CoA(5-) + ADP + phosphate <=> acetyl-CoA(4-) + ATP + bicarbonate | intracellular | 6.4.1.2 | ERDMAN_0999 or ERDMAN_2751 or ERDMAN_3601 | -
Propanoyl-CoA:carbon-dioxide ligase (ADP-forming) | H(+) + (S)-methylmalonyl-CoA(5-) + ADP + phosphate <=> ATP + bicarbonate + propionyl-CoA(4-) | intracellular | 6.4.1.3 | ERDMAN_1080 or ERDMAN_3596 | -
(S)-Methylmalonate semialdehyde:NAD+ oxidoreductase (CoA-propanoylating) | CoA + NAD(+) + (S)-methylmalonate semialdehyde <=> NADH(2-) + CO(2) + propionyl-CoA(4-) | intracellular | 1.2.1.27 | ERDMAN_0833 | -
3-Oxopropanoate:NAD+ oxidoreductase (decarboxylating, CoA-acetylating) | H(+) + NADH(2-) + (R)-methylmalonyl-CoA(5-) <=> CoA + NAD(+) + (S)-methylmalonate semialdehyde | intracellular | 1.2.1.18 | ERDMAN_0833 | -
propanoyl-CoA:phosphate propanoyltransferase | CoA + propanoyl phosphate <=> propionyl-CoA(4-) + phosphate | intracellular | 2.3.1.8, 2.3.1.n10 | ERDMAN_0450 | -
Propionyladenylate:CoA propionyltransferase | H(+) + AMP + propionyl-CoA(4-) <=> CoA + propanoyl-AMP(1-) | intracellular | 6.2.1.1, 6.2.1.17 | ERDMAN_4014 | -
ATP:propanoate adenylyltransferase | H(+) + ATP + propionate <=> diphosphate(3-) + propanoyl-AMP(1-) | intracellular | 2.8.3.1, 6.2.1.1, 6.2.1.17 | ERDMAN_4014 | -
3-Hydroxypropionyl-CoA hydro-lyase | H2O + acryloyl-CoA(4-) <=> 3-hydroxypropanoyl-CoA(4-) | intracellular | 4.2.1.116, 4.2.1.17 | ERDMAN_0249 or ERDMAN_0501 or ERDMAN_0696 or ERDMAN_0744 or ERDMAN_0746 or ERDMAN_0952 or ERDMAN_1000 or ERDMAN_1078 or ERDMAN_1194 or ERDMAN_1195 or ERDMAN_1278 or ERDMAN_1279 or ERDMAN_1639 or ERDMAN_2132 or ERDMAN_2733 or ERDMAN_2941 or ERDMAN_3104 or ERDMAN_3326 or ERDMAN_3695 or ERDMAN_3696 or ERDMAN_3855 or ERDMAN_3895 or ERDMAN_4139 | -
2-Hydroxybutane-1,2,3-tricarboxylate hydro-lyase | (2R,3S)-2-methylcitrate <=> (Z)-but-2-ene-1,2,3-tricarboxylate + H2O | intracellular | 4.2.1.79 | ERDMAN_1266 | -
ATP:propanoate phosphotransferase | ATP + propionate <=> propanoyl phosphate + ADP | intracellular | 2.7.2.1, 2.7.2.15 | ERDMAN_0451 | -
Succinate:CoA ligase (ADP-forming) | ADP + phosphate + succinyl-CoA(5-) <=> CoA + succinate(2-) + ATP | intracellular | 6.2.1.4, 6.2.1.5 | ERDMAN_1053 or ERDMAN_1054 | -
Succinate:CoA ligase (GDP-forming) | H(+) + CoA + succinate(2-) + GTP <=> GDP(2-) + phosphate + succinyl-CoA(5-) | intracellular | 6.2.1.4 | ERDMAN_1053 or ERDMAN_1054 | -
(R)-Methylmalonyl-CoA CoA-carbonylmutase | succinyl-CoA(5-) <=> (R)-methylmalonyl-CoA(5-) | intracellular | 5.4.99.2 | ERDMAN_1662 or ERDMAN_1663 | -

Genes: ERDMAN_1053, ERDMAN_1054, ERDMAN_0272, ERDMAN_0951, ERDMAN_1011, ERDMAN_1199, ERDMAN_1272, ERDMAN_1483, ERDMAN_2059, ERDMAN_3863, ERDMAN_3891, ERDMAN_3901, ERDMAN_1662, ERDMAN_1663, ERDMAN_1080, ERDMAN_3596, ERDMAN_0833, ERDMAN_0249, ERDMAN_0501, ERDMAN_0696, ERDMAN_0744, ERDMAN_0746, ERDMAN_0952, ERDMAN_1000, ERDMAN_1078, ERDMAN_1194, ERDMAN_1195, ERDMAN_1278, ERDMAN_1279, ERDMAN_1639, ERDMAN_2132, ERDMAN_2733, ERDMAN_2941, ERDMAN_3104, ERDMAN_3326, ERDMAN_3695, ERDMAN_3696, ERDMAN_3855, ERDMAN_3895, ERDMAN_4139, ERDMAN_0999, ERDMAN_2751, ERDMAN_3601, ERDMAN_0450, ERDMAN_1266, ERDMAN_4014, ERDMAN_0451